Lactobacillus plantarum strain Nizo3892 (Tjmoutinho/Lactobacillus): Transport
Organism: Lactiplantibacillus plantarum
110 reactions and 123 genes.
The model file names no subsystems; reactions are grouped by the subsystem or pathway that their identifiers have in BiGG, VMH, KEGG or MetaCyc, so a group may be only a fragment of its pathway.

1. hydrogenase (ubiquinone-8: 2 protons) (rxn10118_c), EC 1.18.99.1
   2 H+ [cytosol] + H2 [cytosol] + Ubiquinone-8 [cytosol] → 2 H+ [extracellular] + Ubiquinol-8 [cytosol]
   Genes: 1590_._225_._peg_._3196

2. L-methionine R-oxide transport via ABC system (rxn05614_c)
   H2O [cytosol] + ATP [cytosol] + L-methionine R-oxide [extracellular] → ADP [cytosol] + Phosphate [cytosol] + H+ [cytosol] + L-methionine R-oxide [cytosol]
   Genes: (1590_._225_._peg_._1417 or 1590_._225_._peg_._1968 or 1590_._225_._peg_._414) and (1590_._225_._peg_._1419 or 1590_._225_._peg_._1967 or 1590_._225_._peg_._413)

3. Lead (Pb+2) ABC transporter (rxn10344_c)
   H2O [cytosol] + ATP [cytosol] + Pb [cytosol] → ADP [cytosol] + Phosphate [cytosol] + H+ [cytosol] + Pb [extracellular]
   Genes: 1590_._225_._peg_._2303 or 1590_._225_._peg_._2746 or 1590_._225_._peg_._2774

4. glycine transport in/out via proton symport (rxn05582_c), EC 2.A.3.1.-
   Glycine [extracellular] + H+ [extracellular] ⇌ Glycine [cytosol] + H+ [cytosol]
   Genes: 1590_._225_._peg_._2062 or 1590_._225_._peg_._2754 or 1590_._225_._peg_._478

5. oligopeptide-transporting ATPase (rxn05542_c), EC 3.6.3.23, 3.A.1.5.-
   H2O [cytosol] + ATP [cytosol] + L-alanylglycine [extracellular] → ADP [cytosol] + Phosphate [cytosol] + H+ [cytosol] + L-alanylglycine [cytosol]
   Genes: 1590_._225_._peg_._3102 or 1590_._225_._peg_._3104 or 1590_._225_._peg_._3103 or (1590_._225_._peg_._1104 or 1590_._225_._peg_._1123 or 1590_._225_._peg_._1206 or 1590_._225_._peg_._1299 or 1590_._225_._peg_._1300 or 1590_._225_._peg_._2533 or 1590_._225_._peg_._3106)

6. Dipeptide transport via ABC system (ala-thr) (rxn05545_c), EC 3.A.1.5.-
   H2O [cytosol] + ATP [cytosol] + ala-L-Thr-L [extracellular] → ADP [cytosol] + Phosphate [cytosol] + H+ [cytosol] + ala-L-Thr-L [cytosol]
   Genes: 1590_._225_._peg_._3102 or 1590_._225_._peg_._3104 or 1590_._225_._peg_._3103 or (1590_._225_._peg_._1104 or 1590_._225_._peg_._1123 or 1590_._225_._peg_._1206 or 1590_._225_._peg_._1299 or 1590_._225_._peg_._1300 or 1590_._225_._peg_._2533 or 1590_._225_._peg_._3106)

7. Dipeptide transport via ABC system (ala-glu) (rxn05541_c), EC 3.A.1.5.-
   H2O [cytosol] + ATP [cytosol] + ala-L-glu-L [extracellular] → ADP [cytosol] + Phosphate [cytosol] + H+ [cytosol] + ala-L-glu-L [cytosol]
   Genes: 1590_._225_._peg_._3102 or 1590_._225_._peg_._3104 or 1590_._225_._peg_._3103 or (1590_._225_._peg_._1104 or 1590_._225_._peg_._1123 or 1590_._225_._peg_._1206 or 1590_._225_._peg_._1299 or 1590_._225_._peg_._1300 or 1590_._225_._peg_._2533 or 1590_._225_._peg_._3106)

8. salicin transport via PEP:Pyr PTS (rxn05647_c)
   Phosphoenolpyruvate [cytosol] + Salicin [extracellular] ⇌ Pyruvate [cytosol] + Salicin-6P [cytosol]
   Genes: (1590_._225_._peg_._107 or 1590_._225_._peg_._2161 or 1590_._225_._peg_._2893 or 1590_._225_._peg_._2906 or 1590_._225_._peg_._2955 or 1590_._225_._peg_._2973) and (1590_._225_._peg_._2161 or 1590_._225_._peg_._2893 or 1590_._225_._peg_._2906 or 1590_._225_._peg_._2955 or 1590_._225_._peg_._2973) and (1590_._225_._peg_._2893 or 1590_._225_._peg_._2906 or 1590_._225_._peg_._2955 or 1590_._225_._peg_._2973) and 1590_._225_._peg_._927

9. D-glucosamine transport via PEP:Pyr PTS (rxn05569_c)
   Phosphoenolpyruvate [cytosol] + GLUM [extracellular] ⇌ Pyruvate [cytosol] + D-Glucosamine phosphate [cytosol]
   Genes: 1590_._225_._peg_._927

10. D-fructose transport via PEP:Pyr PTS (rxn05560_c)
   Phosphoenolpyruvate [cytosol] + D-Fructose [extracellular] ⇌ Pyruvate [cytosol] + D-fructose-1-phosphate [cytosol]
   Genes: (1590_._225_._peg_._2897 or 1590_._225_._peg_._703) and (1590_._225_._peg_._2897 or 1590_._225_._peg_._703) and 1590_._225_._peg_._703 and 1590_._225_._peg_._927

11. mannitol transport via PEP:Pyr PTS (rxn05617_c)
   Phosphoenolpyruvate [cytosol] + D-Mannitol [extracellular] ⇌ Pyruvate [cytosol] + D-mannitol-1-phosphate [cytosol]
   Genes: 1590_._225_._peg_._1329 and 1590_._225_._peg_._1329 and 1590_._225_._peg_._1331 and 1590_._225_._peg_._927

12. maltose transport via PEP:Pyr PTS (rxn05607_c)
   Phosphoenolpyruvate [cytosol] + Maltose [extracellular] ⇌ Pyruvate [cytosol] + maltose-6-phosphate [cytosol]
   Genes: 1590_._225_._peg_._927

13. sucrose transport via PEP:Pyr PTS (rxn05655_c)
   Phosphoenolpyruvate [cytosol] + Sucrose [extracellular] ⇌ Pyruvate [cytosol] + 6-Phosphosucrose [cytosol]
   Genes: (1590_._225_._peg_._1288 or 1590_._225_._peg_._2171) and (1590_._225_._peg_._1288 or 1590_._225_._peg_._2171) and 1590_._225_._peg_._927

14. Galactitol transport via PEP:Pyr PTS (rxn05567_c)
   Phosphoenolpyruvate [cytosol] + Dulcose [extracellular] ⇌ Pyruvate [cytosol] + Galactitol 1-phosphate [cytosol]
   Genes: (1590_._225_._peg_._1033 or 1590_._225_._peg_._983) and 1590_._225_._peg_._927 and 1590_._225_._peg_._984

15. N-Acetyl-D-glucosamine transport via PEP:Pyr PTS (rxn05485_c)
   Phosphoenolpyruvate [cytosol] + N-Acetyl-D-glucosamine [extracellular] ⇌ Pyruvate [cytosol] + N-Acetyl-D-glucosamine 6-phosphate [cytosol]
   Genes: (1590_._225_._peg_._1820 or 1590_._225_._peg_._2364) and (1590_._225_._peg_._1820 or 1590_._225_._peg_._2364) and 1590_._225_._peg_._927

16. arbutin transport via PEP:Pyr PTS (rxn05501_c)
   Phosphoenolpyruvate [cytosol] + Ursin [extracellular] ⇌ Pyruvate [cytosol] + Arbutin-6P [cytosol]
   Genes: (1590_._225_._peg_._107 or 1590_._225_._peg_._2161 or 1590_._225_._peg_._2893 or 1590_._225_._peg_._2906 or 1590_._225_._peg_._2955 or 1590_._225_._peg_._2973) and (1590_._225_._peg_._2161 or 1590_._225_._peg_._2893 or 1590_._225_._peg_._2906 or 1590_._225_._peg_._2955 or 1590_._225_._peg_._2973) and (1590_._225_._peg_._2893 or 1590_._225_._peg_._2906 or 1590_._225_._peg_._2955 or 1590_._225_._peg_._2973) and 1590_._225_._peg_._927

17. D-sorbitol transport via PEP:Pyr PTS (rxn10184_c)
   Phosphoenolpyruvate [cytosol] + Sorbitol [extracellular] ⇌ Pyruvate [cytosol] + Sorbitol 6-phosphate [cytosol]
   Genes: 1590_._225_._peg_._1075 and 1590_._225_._peg_._1077 and 1590_._225_._peg_._927

18. D-mannose transport via PEP:Pyr PTS (rxn05610_c)
   Phosphoenolpyruvate [cytosol] + D-Mannose [extracellular] ⇌ Pyruvate [cytosol] + D-mannose-6-phosphate [cytosol]
   Genes: 1590_._225_._peg_._2659 or ((1590_._225_._peg_._2655 or 1590_._225_._peg_._2656 or 1590_._225_._peg_._2661) and (1590_._225_._peg_._2655 or 1590_._225_._peg_._2656 or 1590_._225_._peg_._2661) and 1590_._225_._peg_._2660 and 1590_._225_._peg_._927)

19. D-glucose transport via PEP:Pyr PTS (rxn05226_c)
   D-Glucose [extracellular] + Phosphoenolpyruvate [cytosol] ⇌ Pyruvate [cytosol] + D-glucose-6-phosphate [cytosol]
   Genes: 1590_._225_._peg_._927

20. trehalose transport via PEP:Pyr PTS (rxn02005_c)
   Phosphoenolpyruvate [cytosol] + TRHL [extracellular] ⇌ Pyruvate [cytosol] + Trehalose 6-phosphate [cytosol]
   Genes: (1590_._225_._peg_._1350 or 1590_._225_._peg_._1351 or 1590_._225_._peg_._2145) and (1590_._225_._peg_._1350 or 1590_._225_._peg_._1351 or 1590_._225_._peg_._2145) and 1590_._225_._peg_._927

21. cellobiose transport via PEP:Pyr PTS (rxn05518_c)
   Phosphoenolpyruvate [cytosol] + CELB [extracellular] ⇌ Pyruvate [cytosol] + cellobiose 6-phoshate [cytosol]
   Genes: ((1590_._225_._peg_._106 or 1590_._225_._peg_._1615) and (1590_._225_._peg_._108 or 1590_._225_._peg_._1367 or 1590_._225_._peg_._1487 or 1590_._225_._peg_._1490 or 1590_._225_._peg_._2233 or 1590_._225_._peg_._2329 or 1590_._225_._peg_._2888 or 1590_._225_._peg_._3171)) or (1590_._225_._peg_._107 or 1590_._225_._peg_._1614 or 1590_._225_._peg_._2330)

22. Cadmium-translocating P-type ATPase (rxn05516_c), EC 3.6.3.3, 3.6.3.46, 3.A.3.-.-
   H2O [cytosol] + ATP [cytosol] + Cd2+ [cytosol] → ADP [cytosol] + Phosphate [cytosol] + H+ [cytosol] + Cd2+ [extracellular]
   Genes: 1590_._225_._peg_._2303 or 1590_._225_._peg_._2746 or 1590_._225_._peg_._2774

23. ATP phosphohydrolase (glycerol-3-phosphate-importing) (rxn05158_c), EC 3.6.3.20, 7.6.2.j
   H2O [cytosol] + ATP [cytosol] + Glycerol-3-phosphate [extracellular] → ADP [cytosol] + Phosphate [cytosol] + H+ [cytosol] + Glycerol-3-phosphate [cytosol]
   Genes: (1590_._225_._peg_._4 or 1590_._225_._peg_._5) or 1590_._225_._peg_._3

24. H2Ot5 (rxn05319_c)
   H2O [cytosol] → H2O [extracellular]

25. Na+/glutamate symport (rxn05298_c)
   L-Glutamate [extracellular] + Na+ [extracellular] ⇌ L-Glutamate [cytosol] + Na+ [cytosol]
   Genes: 1590_._225_._peg_._865

26. L-arabinose transport via proton symport (rxn05500_c)
   H+ [extracellular] + L-Arabinose [extracellular] ⇌ H+ [cytosol] + L-Arabinose [cytosol]
   Genes: 1590_._225_._peg_._993

27. oligopeptide-transporting ATPase (rxn05539_c), EC 3.6.3.23, 3.A.1.5.-
   H2O [cytosol] + ATP [cytosol] + Cys-Gly [extracellular] → ADP [cytosol] + Phosphate [cytosol] + H+ [cytosol] + Cys-Gly [cytosol]
   Genes: 1590_._225_._peg_._3102 or 1590_._225_._peg_._3104 or 1590_._225_._peg_._3103 or (1590_._225_._peg_._1104 or 1590_._225_._peg_._1123 or 1590_._225_._peg_._1206 or 1590_._225_._peg_._1299 or 1590_._225_._peg_._1300 or 1590_._225_._peg_._2533 or 1590_._225_._peg_._3106)

28. D-gluconate transport via proton symport, reversible (rxn05571_c)
   H+ [extracellular] + GLCN [extracellular] ⇌ H+ [cytosol] + GLCN [cytosol]
   Genes: 1590_._225_._peg_._3116

29. Ammonia transport via diffusion (rxn05466_c)
   NH3 [extracellular] ⇌ NH3 [cytosol]
   Genes: 1590_._225_._peg_._1429

30. iron (II) transport via ABC system (rxn05555_c)
   H2O [cytosol] + ATP [cytosol] + Fe2+ [extracellular] → ADP [cytosol] + Phosphate [cytosol] + H+ [cytosol] + Fe2+ [cytosol]
   Genes: 1590_._225_._peg_._164

31. oligopeptide-transporting ATPase (rxn05535_c), EC 3.6.3.23, 3.A.1.5.-
   H2O [cytosol] + ATP [cytosol] + Gly-Met [extracellular] → ADP [cytosol] + Phosphate [cytosol] + H+ [cytosol] + Gly-Met [cytosol]
   Genes: 1590_._225_._peg_._3102 or 1590_._225_._peg_._3104 or 1590_._225_._peg_._3103 or (1590_._225_._peg_._1104 or 1590_._225_._peg_._1123 or 1590_._225_._peg_._1206 or 1590_._225_._peg_._1299 or 1590_._225_._peg_._1300 or 1590_._225_._peg_._2533 or 1590_._225_._peg_._3106)

32. phosphate-transporting ATPase (rxn05145_c), EC 3.6.3.27, 3.A.1.7.-, 7.3.2.1
   H2O [cytosol] + ATP [cytosol] + Phosphate [extracellular] ⇌ ADP [cytosol] + 2 Phosphate [cytosol] + H+ [cytosol]
   Genes: (1590_._225_._peg_._2563 or 1590_._225_._peg_._2564) and (1590_._225_._peg_._2567 or 1590_._225_._peg_._2577) and 1590_._225_._peg_._2565 and 1590_._225_._peg_._2566

33. nonpolar-amino-acid-transporting ATPase (rxn05219_c), EC 3.6.3.22
   H2O [cytosol] + ATP [cytosol] + L-Methionine [extracellular] → ADP [cytosol] + Phosphate [cytosol] + L-Methionine [cytosol] + H+ [cytosol]
   Genes: (1590_._225_._peg_._1417 or 1590_._225_._peg_._1968 or 1590_._225_._peg_._414) and (1590_._225_._peg_._1419 or 1590_._225_._peg_._1967 or 1590_._225_._peg_._413)

34. cytochrome oxidase bo3 (ubiquinol-8: 2.5 protons) (rxn10113_c)
   0.5 O2 [cytosol] + 2.5 H+ [cytosol] + Ubiquinol-8 [cytosol] → H2O [cytosol] + 2.5 H+ [extracellular] + Ubiquinone-8 [cytosol]
   Genes: 1590_._225_._peg_._3195 and 1590_._225_._peg_._3196

35. Choline ABC transport (rxn05184_c)
   H2O [cytosol] + ATP [cytosol] + Choline sulfate [extracellular] → ADP [cytosol] + Phosphate [cytosol] + H+ [cytosol] + Choline sulfate [cytosol]
   Genes: 1590_._225_._peg_._291

36. zinc transport via ABC system (rxn05150_c), EC 3.A.1.15.-, 7.2.2.s
   H2O [cytosol] + ATP [cytosol] + Zn2+ [extracellular] → ADP [cytosol] + Phosphate [cytosol] + Zn2+ [cytosol] + H+ [cytosol]
   Genes: 1590_._225_._peg_._1513

37. choline transport via ABC system (rxn05159_c)
   H2O [cytosol] + ATP [cytosol] + Choline [extracellular] → ADP [cytosol] + Phosphate [cytosol] + H+ [cytosol] + Choline [cytosol]
   Genes: 1590_._225_._peg_._291

38. oligopeptide-transporting ATPase (rxn05533_c), EC 3.6.3.23, 3.A.1.5.-
   H2O [cytosol] + ATP [cytosol] + ala-L-asp-L [extracellular] → ADP [cytosol] + Phosphate [cytosol] + H+ [cytosol] + ala-L-asp-L [cytosol]
   Genes: 1590_._225_._peg_._3102 or 1590_._225_._peg_._3104 or 1590_._225_._peg_._3103 or (1590_._225_._peg_._1104 or 1590_._225_._peg_._1123 or 1590_._225_._peg_._1206 or 1590_._225_._peg_._1299 or 1590_._225_._peg_._1300 or 1590_._225_._peg_._2533 or 1590_._225_._peg_._3106)

39. Gly-Phe ABC transporters (rxn12850_c), EC 3.A.1.5.-
   H2O [cytosol] + ATP [cytosol] + Gly-Phe [extracellular] → ADP [cytosol] + Phosphate [cytosol] + H+ [cytosol] + Gly-Phe [cytosol]
   Genes: 1590_._225_._peg_._3102 or 1590_._225_._peg_._3104 or 1590_._225_._peg_._3103 or (1590_._225_._peg_._1104 or 1590_._225_._peg_._1123 or 1590_._225_._peg_._1206 or 1590_._225_._peg_._1299 or 1590_._225_._peg_._1300 or 1590_._225_._peg_._2533 or 1590_._225_._peg_._3106)

40. D-serine transport via proton symport (rxn05649_c), EC 2.A.3.1.-
   H+ [extracellular] + D-Serine [extracellular] ⇌ H+ [cytosol] + D-Serine [cytosol]
   Genes: 1590_._225_._peg_._2062 or 1590_._225_._peg_._2754 or 1590_._225_._peg_._478

41. SERt2 (rxn05307_c), EC 2.A.42.-.-
   L-Serine [extracellular] + H+ [extracellular] ⇌ L-Serine [cytosol] + H+ [cytosol]
   Genes: (1590_._225_._peg_._2062 or 1590_._225_._peg_._2754 or 1590_._225_._peg_._478) or 1590_._225_._peg_._1528

42. D-xylose transport in via proton symport (rxn05671_c)
   H+ [extracellular] + Xylose [extracellular] ⇌ H+ [cytosol] + Xylose [cytosol]
   Genes: 1590_._225_._peg_._993 or (1590_._225_._peg_._1408 or 1590_._225_._peg_._3033)

43. ferrichrome transport via ABC system (rxn05188_c)
   H2O [cytosol] + ATP [cytosol] + Ferrichrome [extracellular] → ADP [cytosol] + Phosphate [cytosol] + H+ [cytosol] + Ferrichrome [cytosol]
   Genes: 1590_._225_._peg_._2255

44. D-methionine transport via ABC system (rxn05183_c), EC 7.4.2.j
   H2O [cytosol] + ATP [cytosol] + D-Methionine [extracellular] → ADP [cytosol] + Phosphate [cytosol] + H+ [cytosol] + D-Methionine [cytosol]
   Genes: (1590_._225_._peg_._1417 or 1590_._225_._peg_._1968 or 1590_._225_._peg_._414) and (1590_._225_._peg_._1419 or 1590_._225_._peg_._1967 or 1590_._225_._peg_._413)

45. Butyro-betaine ABC transport (rxn05193_c)
   H2O [cytosol] + ATP [cytosol] + Butyro-betaine [extracellular] → ADP [cytosol] + Phosphate [cytosol] + H+ [cytosol] + Butyro-betaine [cytosol]
   Genes: 1590_._225_._peg_._1445 and 1590_._225_._peg_._1445 and 1590_._225_._peg_._1446

46. Gly-Cys ABC transporters (rxn12848_c), EC 3.A.1.5.-
   H2O [cytosol] + ATP [cytosol] + Gly-Cys [extracellular] → ADP [cytosol] + Phosphate [cytosol] + H+ [cytosol] + Gly-Cys [cytosol]
   Genes: 1590_._225_._peg_._3102 or 1590_._225_._peg_._3104 or 1590_._225_._peg_._3103 or (1590_._225_._peg_._1104 or 1590_._225_._peg_._1123 or 1590_._225_._peg_._1206 or 1590_._225_._peg_._1299 or 1590_._225_._peg_._1300 or 1590_._225_._peg_._2533 or 1590_._225_._peg_._3106)

47. Xanthine ion-coupled transport (rxn05202_c), EC 2.A.40.-.-
   H+ [extracellular] + XAN [extracellular] ⇌ H+ [cytosol] + XAN [cytosol]
   Genes: 1590_._225_._peg_._1679

48. oligopeptide-transporting ATPase (rxn05547_c), EC 3.6.3.23, 3.A.1.5.-
   H2O [cytosol] + ATP [cytosol] + Gly-Gln [extracellular] → ADP [cytosol] + Phosphate [cytosol] + H+ [cytosol] + Gly-Gln [cytosol]
   Genes: 1590_._225_._peg_._3102 or 1590_._225_._peg_._3104 or 1590_._225_._peg_._3103 or (1590_._225_._peg_._1104 or 1590_._225_._peg_._1123 or 1590_._225_._peg_._1206 or 1590_._225_._peg_._1299 or 1590_._225_._peg_._1300 or 1590_._225_._peg_._2533 or 1590_._225_._peg_._3106)

49. allantoin transport in via proton symport (rxn05682_c)
   H+ [extracellular] + Allantoin [extracellular] ⇌ H+ [cytosol] + Allantoin [cytosol]
   Genes: 1590_._225_._peg_._2783 or 1590_._225_._peg_._940

50. riboflavin transport in via proton symport (rxn05645_c)
   H+ [extracellular] + Riboflavin [extracellular] ⇌ H+ [cytosol] + Riboflavin [cytosol]
   Genes: 1590_._225_._peg_._543

51. D-alanine transport via proton symport (rxn05494_c), EC 2.A.3.1.-
   H+ [extracellular] + D-Alanine [extracellular] ⇌ H+ [cytosol] + D-Alanine [cytosol]
   Genes: (1590_._225_._peg_._2062 or 1590_._225_._peg_._2754 or 1590_._225_._peg_._478) or (1590_._225_._peg_._2062 or 1590_._225_._peg_._2754 or 1590_._225_._peg_._478)

52. D-galactose transport in via proton symport (rxn05566_c)
   H+ [extracellular] + Galactose [extracellular] ⇌ H+ [cytosol] + Galactose [cytosol]
   Genes: 1590_._225_._peg_._993

53. cytosine transport in via proton symport (rxn05527_c)
   H+ [extracellular] + Cytosine [extracellular] ⇌ H+ [cytosol] + Cytosine [cytosol]
   Genes: 1590_._225_._peg_._2783 or 1590_._225_._peg_._940

54. Na+/malate symporter (rxn05207_c)
   L-Malate [extracellular] + Na+ [extracellular] ⇌ L-Malate [cytosol] + Na+ [cytosol]
   Genes: 1590_._225_._peg_._1174 or 1590_._225_._peg_._3221

55. a-ketoglutarate/malate translocator, extracellular (rxn09699_c)
   2-Oxoglutarate [cytosol] + L-Malate [extracellular] ⇌ 2-Oxoglutarate [extracellular] + L-Malate [cytosol]
   Genes: 1590_._225_._peg_._3233

56. Transport of a-ketoglutarate, extracellular (rxn05493_c), EC 2.A.1.6.-
   2-Oxoglutarate [extracellular] + H+ [extracellular] ⇌ 2-Oxoglutarate [cytosol] + H+ [cytosol]
   Genes: 1590_._225_._peg_._1174 or 1590_._225_._peg_._3221

57. Maltose permease MAL31 (rxn05605_c), EC 2.A.56.-.-
   H+ [extracellular] + L-Malate [extracellular] ⇌ H+ [cytosol] + L-Malate [cytosol]
   Genes: 1590_._225_._peg_._1174 or 1590_._225_._peg_._3221

58. Thiamine transporter (rxn09657_c)
   H+ [extracellular] + Thiamin [extracellular] ⇌ H+ [cytosol] + Thiamin [cytosol]
   Genes: 1590_._225_._peg_._2783 or 1590_._225_._peg_._940

59. L-lactate reversible transport via proton symport (rxn05602_c)
   H+ [extracellular] + L-Lactate [extracellular] ⇌ H+ [cytosol] + L-Lactate [cytosol]
   Genes: 1590_._225_._peg_._481

60. L-lysine reversible transport via proton symport (rxn09674_c)
   L-Lysine [extracellular] + H+ [extracellular] ⇌ L-Lysine [cytosol] + H+ [cytosol]
   Genes: 1590_._225_._peg_._3059

61. Glycine betaine transport via ABC system (rxn05181_c), EC 3.A.1.12.-
   H2O [cytosol] + ATP [cytosol] + BET [extracellular] → ADP [cytosol] + Phosphate [cytosol] + H+ [cytosol] + BET [cytosol]
   Genes: (1590_._225_._peg_._1445 and 1590_._225_._peg_._1445 and 1590_._225_._peg_._1446) or 1590_._225_._peg_._1446

62. Gly-Try ABC transporters (rxn12851_c), EC 3.A.1.5.-
   H2O [cytosol] + ATP [cytosol] + Gly-Tyr [extracellular] → ADP [cytosol] + Phosphate [cytosol] + H+ [cytosol] + Gly-Tyr [cytosol]
   Genes: 1590_._225_._peg_._3102 or 1590_._225_._peg_._3104 or 1590_._225_._peg_._3103 or (1590_._225_._peg_._1104 or 1590_._225_._peg_._1123 or 1590_._225_._peg_._1206 or 1590_._225_._peg_._1299 or 1590_._225_._peg_._1300 or 1590_._225_._peg_._2533 or 1590_._225_._peg_._3106)

63. ATP phosphohydrolase (ferric-ion-transporting) (rxn05195_c), EC 3.6.3.30, 7.2.2.e
   H2O [cytosol] + ATP [cytosol] + fe3 [extracellular] → ADP [cytosol] + Phosphate [cytosol] + H+ [cytosol] + fe3 [cytosol]

64. Proton sodium antiport (rxn05209_c)
   H+ [cytosol] + Na+ [extracellular] ⇌ H+ [extracellular] + Na+ [cytosol]
   Genes: (1590_._225_._peg_._1000 or 1590_._225_._peg_._1463 or 1590_._225_._peg_._858) or (1590_._225_._peg_._1708 or 1590_._225_._peg_._1760 or 1590_._225_._peg_._2505 or 1590_._225_._peg_._2970) or (1590_._225_._peg_._1708 or 1590_._225_._peg_._1760 or 1590_._225_._peg_._2505 or 1590_._225_._peg_._2970)

65. Nitrate reductase (Menaquinol-8) (rxn10121_c)
   2 H+ [cytosol] + Nitrate [cytosol] + Menaquinol 8 [cytosol] ⇌ H2O [cytosol] + 2 H+ [extracellular] + Nitrite [cytosol] + Menaquinone 8 [cytosol]
   Genes: 1590_._225_._peg_._194 and 1590_._225_._peg_._195 and 1590_._225_._peg_._196 and 1590_._225_._peg_._197

66. manganese transport in via proton symport (rxn05618_c), EC 2.A.55.-.-
   Mn2+ [extracellular] + H+ [extracellular] → Mn2+ [cytosol] + H+ [cytosol]
   Genes: 1590_._225_._peg_._1357 or 1590_._225_._peg_._2344 or 1590_._225_._peg_._3276

67. cobalt transport in/out via permease (no H+) (rxn10474_c)
   Co2+ [cytosol] ⇌ Co2+ [extracellular]
   Genes: 1590_._225_._peg_._793

68. Nitrate reductase (Ubiquinol-8) (rxn10120_c), EC 1.7.99.4
   2 H+ [cytosol] + Nitrate [cytosol] + Ubiquinol-8 [cytosol] → H2O [cytosol] + 2 H+ [extracellular] + Nitrite [cytosol] + Ubiquinone-8 [cytosol]
   Genes: 1590_._225_._peg_._194 and 1590_._225_._peg_._195 and 1590_._225_._peg_._196 and 1590_._225_._peg_._197

69. arsenobetaine transport in via ABC system (rxn05504_c)
   H2O [cytosol] + ATP [cytosol] + ARSENOBETAINE [extracellular] → ADP [cytosol] + Phosphate [cytosol] + H+ [cytosol] + ARSENOBETAINE [cytosol]
   Genes: 1590_._225_._peg_._1445 and 1590_._225_._peg_._1445 and 1590_._225_._peg_._1446

70. L-methionine S-oxide transport via ABC system (rxn05613_c)
   H2O [cytosol] + ATP [cytosol] + L-Methionine S-oxide [extracellular] → ADP [cytosol] + Phosphate [cytosol] + H+ [cytosol] + L-Methionine S-oxide [cytosol]
   Genes: (1590_._225_._peg_._1417 or 1590_._225_._peg_._1968 or 1590_._225_._peg_._414) and (1590_._225_._peg_._1419 or 1590_._225_._peg_._1967 or 1590_._225_._peg_._413)

71. Mercury (Hg+2) ABC transporter (rxn10343_c)
   H2O [cytosol] + ATP [cytosol] + Hg2+ [cytosol] → ADP [cytosol] + Phosphate [cytosol] + H+ [cytosol] + Hg2+ [extracellular]
   Genes: 1590_._225_._peg_._2303 or 1590_._225_._peg_._2746 or 1590_._225_._peg_._2774

72. oligopeptide-transporting ATPase (rxn05544_c), EC 3.6.3.23, 3.A.1.5.-
   H2O [cytosol] + ATP [cytosol] + Ala-Leu [extracellular] → ADP [cytosol] + Phosphate [cytosol] + H+ [cytosol] + Ala-Leu [cytosol]
   Genes: 1590_._225_._peg_._3102 or 1590_._225_._peg_._3104 or 1590_._225_._peg_._3103 or (1590_._225_._peg_._1104 or 1590_._225_._peg_._1123 or 1590_._225_._peg_._1206 or 1590_._225_._peg_._1299 or 1590_._225_._peg_._1300 or 1590_._225_._peg_._2533 or 1590_._225_._peg_._3106)

73. oligopeptide-transporting ATPase (rxn05537_c), EC 3.6.3.23
   H2O [cytosol] + ATP [cytosol] + gly-asp-L [extracellular] → ADP [cytosol] + Phosphate [cytosol] + H+ [cytosol] + gly-asp-L [cytosol]
   Genes: 1590_._225_._peg_._3102 or 1590_._225_._peg_._3104 or 1590_._225_._peg_._3103 or (1590_._225_._peg_._1104 or 1590_._225_._peg_._1123 or 1590_._225_._peg_._1206 or 1590_._225_._peg_._1299 or 1590_._225_._peg_._1300 or 1590_._225_._peg_._2533 or 1590_._225_._peg_._3106)

74. cytochrome oxidase bd (menaquinol-8: 2 protons) (rxn10806_c)
   0.5 O2 [cytosol] + 2 H+ [cytosol] + Menaquinol 8 [cytosol] → H2O [cytosol] + 2 H+ [extracellular] + Menaquinone 8 [cytosol]
   Genes: 1590_._225_._peg_._3196 or 1590_._225_._peg_._3195

75. monosaccharide-transporting ATPase (rxn05160_c), EC 3.6.3.17
   H2O [cytosol] + ATP [cytosol] + D-Ribose [extracellular] → ADP [cytosol] + Phosphate [cytosol] + H+ [cytosol] + D-Ribose [cytosol]
   Genes: 1590_._225_._peg_._1081

76. Hypoxanthine ion-coupled transport (rxn05201_c)
   H+ [extracellular] + HYXN [extracellular] ⇌ H+ [cytosol] + HYXN [cytosol]
   Genes: 1590_._225_._peg_._1677 or 1590_._225_._peg_._2923

77. Crotono-betaine ABC transport (rxn05192_c)
   H2O [cytosol] + ATP [cytosol] + crotonobetaine [extracellular] → ADP [cytosol] + Phosphate [cytosol] + H+ [cytosol] + crotonobetaine [cytosol]
   Genes: 1590_._225_._peg_._1445 and 1590_._225_._peg_._1445 and 1590_._225_._peg_._1446

78. Dipeptide transport via ABC system (gly-pro-L) (rxn05538_c), EC 3.A.1.5.-
   H2O [cytosol] + ATP [cytosol] + gly-pro-L [extracellular] → ADP [cytosol] + Phosphate [cytosol] + H+ [cytosol] + gly-pro-L [cytosol]
   Genes: 1590_._225_._peg_._3102 or 1590_._225_._peg_._3104 or 1590_._225_._peg_._3103 or (1590_._225_._peg_._1104 or 1590_._225_._peg_._1123 or 1590_._225_._peg_._1206 or 1590_._225_._peg_._1299 or 1590_._225_._peg_._1300 or 1590_._225_._peg_._2533 or 1590_._225_._peg_._3106)

79. Gly-Leu ABC transporters (rxn12849_c), EC 3.A.1.5.-
   H2O [cytosol] + ATP [cytosol] + Gly-Leu [extracellular] → ADP [cytosol] + Phosphate [cytosol] + H+ [cytosol] + Gly-Leu [cytosol]
   Genes: 1590_._225_._peg_._3102 or 1590_._225_._peg_._3104 or 1590_._225_._peg_._3103 or (1590_._225_._peg_._1104 or 1590_._225_._peg_._1123 or 1590_._225_._peg_._1206 or 1590_._225_._peg_._1299 or 1590_._225_._peg_._1300 or 1590_._225_._peg_._2533 or 1590_._225_._peg_._3106)

80. Biotin ABC transporter (rxn05223_c)
   H2O [cytosol] + ATP [cytosol] + BIOT [extracellular] → ADP [cytosol] + Phosphate [cytosol] + H+ [cytosol] + BIOT [cytosol]
   Genes: 1590_._225_._peg_._1413 or 1590_._225_._peg_._964

81. ABC-type manganese permease complex (rxn05149_c), EC 3.6.3.35, 3.A.1.15.-, 7.2.2.c
   H2O [cytosol] + ATP [cytosol] + Mn2+ [extracellular] → ADP [cytosol] + Phosphate [cytosol] + Mn2+ [cytosol] + H+ [cytosol]
   Genes: 1590_._225_._peg_._3224 and 1590_._225_._peg_._3225 and 1590_._225_._peg_._3226

82. O2 transport via diffusion (rxn05468_c)
   O2 [extracellular] ⇌ O2 [cytosol]

83. Dipeptide transport via ABC system (gly-glu) (rxn05534_c)
   H2O [cytosol] + ATP [cytosol] + gly-glu-L [extracellular] → ADP [cytosol] + Phosphate [cytosol] + H+ [cytosol] + gly-glu-L [cytosol]
   Genes: 1590_._225_._peg_._3102 or 1590_._225_._peg_._3104 or 1590_._225_._peg_._3103 or (1590_._225_._peg_._1104 or 1590_._225_._peg_._1123 or 1590_._225_._peg_._1206 or 1590_._225_._peg_._1299 or 1590_._225_._peg_._1300 or 1590_._225_._peg_._2533 or 1590_._225_._peg_._3106)

84. oligopeptide-transporting ATPase (rxn05540_c), EC 3.6.3.23, 3.A.1.5.-
   H2O [cytosol] + ATP [cytosol] + Ala-Gln [extracellular] → ADP [cytosol] + Phosphate [cytosol] + H+ [cytosol] + Ala-Gln [cytosol]
   Genes: 1590_._225_._peg_._3102 or 1590_._225_._peg_._3104 or 1590_._225_._peg_._3103 or (1590_._225_._peg_._1104 or 1590_._225_._peg_._1123 or 1590_._225_._peg_._1206 or 1590_._225_._peg_._1299 or 1590_._225_._peg_._1300 or 1590_._225_._peg_._2533 or 1590_._225_._peg_._3106)

85. Uracil permease (rxn05197_c), EC 2.A.40.-.-
   H+ [extracellular] + Uracil [extracellular] ⇌ H+ [cytosol] + Uracil [cytosol]
   Genes: (1590_._225_._peg_._2783 or 1590_._225_._peg_._940) or 1590_._225_._peg_._1950

86. ATP phosphohydrolase (polar-amino-acid-importing) (rxn05155_c), EC 3.6.3.21, 7.4.2.1
   H2O [cytosol] + ATP [cytosol] + L-Glutamine [extracellular] → ADP [cytosol] + Phosphate [cytosol] + L-Glutamine [cytosol] + H+ [cytosol]
   Genes: 1590_._225_._peg_._2949

87. Dipeptide transport via ABC system (met-ala) (rxn05536_c), EC 3.A.1.5.-
   H2O [cytosol] + ATP [cytosol] + met-L-ala-L [extracellular] → ADP [cytosol] + Phosphate [cytosol] + H+ [cytosol] + met-L-ala-L [cytosol]
   Genes: 1590_._225_._peg_._3102 or 1590_._225_._peg_._3104 or 1590_._225_._peg_._3103 or (1590_._225_._peg_._1104 or 1590_._225_._peg_._1123 or 1590_._225_._peg_._1206 or 1590_._225_._peg_._1299 or 1590_._225_._peg_._1300 or 1590_._225_._peg_._2533 or 1590_._225_._peg_._3106)

88. Dipeptide transport via ABC system (gly-asn) (rxn05546_c), EC 3.A.1.5.-
   H2O [cytosol] + ATP [cytosol] + gly-asn-L [extracellular] → ADP [cytosol] + Phosphate [cytosol] + H+ [cytosol] + gly-asn-L [cytosol]
   Genes: 1590_._225_._peg_._3102 or 1590_._225_._peg_._3104 or 1590_._225_._peg_._3103 or (1590_._225_._peg_._1104 or 1590_._225_._peg_._1123 or 1590_._225_._peg_._1206 or 1590_._225_._peg_._1299 or 1590_._225_._peg_._1300 or 1590_._225_._peg_._2533 or 1590_._225_._peg_._3106)

89. Potassium uptake (rxn05206_c), EC 1.A.1.-.-
   K+ [extracellular] ⇌ K+ [cytosol]
   Genes: 1590_._225_._peg_._2042

90. oligopeptide-transporting ATPase (rxn05543_c), EC 3.6.3.23, 3.A.1.5.-
   H2O [cytosol] + ATP [cytosol] + Ala-His [extracellular] → ADP [cytosol] + Phosphate [cytosol] + H+ [cytosol] + Ala-His [cytosol]
   Genes: 1590_._225_._peg_._3102 or 1590_._225_._peg_._3104 or 1590_._225_._peg_._3103 or (1590_._225_._peg_._1104 or 1590_._225_._peg_._1123 or 1590_._225_._peg_._1206 or 1590_._225_._peg_._1299 or 1590_._225_._peg_._1300 or 1590_._225_._peg_._2533 or 1590_._225_._peg_._3106)

91. thiamine transport via ABC system (rxn05177_c), EC 7.6.2.p
   H2O [cytosol] + ATP [cytosol] + Thiamin [extracellular] → ADP [cytosol] + Phosphate [cytosol] + H+ [cytosol] + Thiamin [cytosol]
   Genes: 1590_._225_._peg_._1316 and 1590_._225_._peg_._1317

92. CO2 transporter via diffusion (rxn05467_c)
   CO2 [extracellular] ⇌ CO2 [cytosol]

93. spermidine transport via ABC system (rxn05175_c), EC 3.6.3.31
   H2O [cytosol] + ATP [cytosol] + Spermidine [extracellular] → ADP [cytosol] + Phosphate [cytosol] + H+ [cytosol] + Spermidine [cytosol]

94. calcium transport in/out via proton antiporter (rxn05514_c), EC 2.A.19.-.-
   Ca2+ [extracellular] + H+ [cytosol] → Ca2+ [cytosol] + H+ [extracellular]

95. nonpolar-amino-acid-transporting ATPase (rxn05179_c), EC 3.6.3.22
   H2O [cytosol] + ATP [cytosol] + L-Isoleucine [extracellular] → ADP [cytosol] + Phosphate [cytosol] + H+ [cytosol] + L-Isoleucine [cytosol]

96. NADH dehydrogenase (demethylmenaquinone-8 & 2.8 protons) (rxn10124_c), EC 1.6.5.3
   NAD [cytosol] + 2.8 H+ [extracellular] + 2-Demethylmenaquinol 8 [cytosol] → NADH [cytosol] + 3.8 H+ [cytosol] + 2-Demethylmenaquinone 8 [cytosol]

97. sulfate transport in via proton symport (rxn05651_c), EC 2.A.53.-.-
   Sulfate [extracellular] + H+ [extracellular] → Sulfate [cytosol] + H+ [cytosol]

98. chlorideion transport out via diffusion (rxn10473_c)
   Cl- [extracellular] → Cl- [cytosol]

99. folate transport via proton simport (rxn05255_c)
   H+ [extracellular] + Folate [extracellular] → H+ [cytosol] + Folate [cytosol]

100. Menaquinone transport (rxn12664_c)
   Menaquinone 7 [extracellular] → Menaquinone 7 [cytosol]

101. NMN permease (rxn10181_c)
   Nicotinamide ribonucleotide [extracellular] → Nicotinamide ribonucleotide [cytosol]

102. Octadecanoate transport via proton symport (rxn10161_c)
   H+ [extracellular] + ocdca [extracellular] → H+ [cytosol] + ocdca [cytosol]

103. Heme transport via ABC system (rxn05148_c)
   H2O [cytosol] + ATP [cytosol] + Heme [extracellular] → ADP [cytosol] + Phosphate [cytosol] + Heme [cytosol] + H+ [cytosol]

104. nonpolar-amino-acid-transporting ATPase (rxn05168_c), EC 3.6.3.22
   H2O [cytosol] + ATP [cytosol] + L-Valine [extracellular] → ADP [cytosol] + Phosphate [cytosol] + H+ [cytosol] + L-Valine [cytosol]

105. Pantothenate sodium symporter (rxn10180_c)
   PAN [extracellular] + Na+ [extracellular] → PAN [cytosol] + Na+ [cytosol]

106. ATP-dependent permease AUS1 (rxn12860_c)
   Lanosterol [extracellular] → Lanosterol [cytosol]

107. Copper transport via ABC system (rxn10481_c)
   H2O [cytosol] + ATP [cytosol] + Cu2+ [extracellular] → ADP [cytosol] + Phosphate [cytosol] + Cu2+ [cytosol] + H+ [cytosol]
   Genes: 1590_._225_._peg_._2303 or 1590_._225_._peg_._2746 or 1590_._225_._peg_._2774

108. Copper-transporting ATPase (rxn05528_c), EC 3.6.3.-, 3.6.3.4, 3.A.3.-.-
   H2O [cytosol] + ATP [cytosol] + Cu2+ [cytosol] → ADP [cytosol] + Phosphate [cytosol] + Cu2+ [extracellular] + H+ [cytosol]
   Genes: 1590_._225_._peg_._2303 or 1590_._225_._peg_._2746 or 1590_._225_._peg_._2774

109. Mg2+-importing ATPase (rxn10571_c), EC 3.6.3.2, 7.2.2.m
   H2O [cytosol] + ATP [cytosol] + Mg [extracellular] → ADP [cytosol] + Phosphate [cytosol] + H+ [cytosol] + Mg [cytosol]

110. magnesium transport in/out via permease (no H+) (rxn05616_c), EC 1.A.35.-.-
   Mg [cytosol] ⇌ Mg [extracellular]
   Genes: 1590_._225_._peg_._793